# Carbon metabolism - Neorickettsia risticii
KEGG pathway nri01200
Organism: Neorickettsia risticii (Prokaryotes > Bacteria > Alphaproteobacteria > Neorickettsia)
Projected from a reference pathway through KEGG orthologs, so not all of it need apply to this organism.
Class: Pathway map

Carbon metabolism is the most basic aspect of life. This map presents an overall view of central carbon metabolism, where the number of carbons is shown for each compound denoted by a circle, excluding a cofactor (CoA, CoM, THF, or THMPT) that is replaced by an asterisk. The map contains carbon utilization pathways of glycolysis (map00010), pentose phosphate pathway (map00030), and citrate cycle (map00020), and six known carbon fixation pathways (map00710 and map00720) as well as some pathways of methane metabolism (map00680). The six carbon fixation pathways are: (1) reductive pentose phosphate cycle (Calvin cycle) in plants and cyanobacteria that perform oxygenic photosynthesis, (2) reductive citrate cycle in photosynthetic green sulfur bacteria and some chemolithoautotrophs, (3) 3-hydroxypropionate bi-cycle in photosynthetic green nonsulfur bacteria, two variants of 4-hydroxybutyrate pathways in Crenarchaeota called (4) hydroxypropionate-hydroxybutyrate cycle and (5) dicarboxylate-hydroxybutyrate cycle, and (6) reductive acetyl-CoA pathway in methanogenic bacteria.

Citrate cycle (TCA cycle, Krebs cycle) (module M00009, complete in this genome)
Step 1: Acetyl-CoA + Oxaloacetate <=> Citrate. Citrate + CoA <=> Acetyl-CoA + H2O + Oxaloacetate (R00351, EC 2.3.3.1). Catalysed by citrate synthase: NRI_0705.
Step 2: Citrate => Isocitrate. Citrate <=> cis-Aconitate + H2O (R01325, EC 4.2.1.3). Catalysed by aconitate hydratase: acnA (NRI_0573). Then: Isocitrate <=> cis-Aconitate + H2O (R01900, EC 4.2.1.3). Catalysed by aconitate hydratase: acnA. Alternatively: Citrate <=> Isocitrate (R01324, EC 4.2.1.3). Catalysed by aconitate hydratase: acnA.
Step 3: Isocitrate => 2-Oxoglutarate. Isocitrate + NADP+ <=> Oxalosuccinate + NADPH + H+ (R01899, EC 1.1.1.42). Catalysed by isocitrate dehydrogenase: icd (NRI_0168). Then: Oxalosuccinate <=> 2-Oxoglutarate + CO2 (R00268, EC 1.1.1.42). Catalysed by isocitrate dehydrogenase: icd. Alternatively: Isocitrate + NADP+ <=> 2-Oxoglutarate + CO2 + NADPH + H+ (R00267, EC 1.1.1.42). Catalysed by isocitrate dehydrogenase: icd.
Step 4: 2-Oxoglutarate + Enzyme N6-(lipoyl)lysine => [Dihydrolipoyllysine-residue succinyltransferase] S-succinyldihydrolipoyllysine. 2-Oxoglutarate + Thiamin diphosphate <=> 3-Carboxy-1-hydroxypropyl-ThPP + CO2 (R00621, EC 1.2.4.2). Catalysed by 2-oxoglutarate dehydrogenase E1 component: sucA (NRI_0553). Then: 3-Carboxy-1-hydroxypropyl-ThPP + Enzyme N6-(lipoyl)lysine <=> [Dihydrolipoyllysine-residue succinyltransferase] S-succinyldihydrolipoyllysine + Thiamin diphosphate (R03316, EC 1.2.4.2). Catalysed by 2-oxoglutarate dehydrogenase E1 component: sucA. Alternatively: 2-Oxoglutarate + Enzyme N6-(lipoyl)lysine <=> [Dihydrolipoyllysine-residue succinyltransferase] S-succinyldihydrolipoyllysine + CO2 (R01700, EC 1.2.4.2). Catalysed by 2-oxoglutarate dehydrogenase E1 component: sucA.
Step 5: [Dihydrolipoyllysine-residue succinyltransferase] S-succinyldihydrolipoyllysine => Succinyl-CoA + Enzyme N6-(dihydrolipoyl)lysine. Succinyl-CoA + Enzyme N6-(dihydrolipoyl)lysine <=> CoA + [Dihydrolipoyllysine-residue succinyltransferase] S-succinyldihydrolipoyllysine (R02570, EC 2.3.1.61). Catalysed by 2-oxoglutarate dehydrogenase E2 component (dihydrolipoamide succinyltransferase): sucB (NRI_0525).
Step 6: Enzyme N6-(dihydrolipoyl)lysine => Enzyme N6-(lipoyl)lysine. Enzyme N6-(dihydrolipoyl)lysine + NAD+ <=> Enzyme N6-(lipoyl)lysine + NADH + H+ (R07618, EC 1.8.1.4). Catalysed by dihydrolipoyl dehydrogenase: lpdA-1 (NRI_0438), lpdA-2 (NRI_0648).
Step 7: Succinyl-CoA <=> Succinate. ATP + Succinate + CoA <=> ADP + Orthophosphate + Succinyl-CoA (R00405, EC 6.2.1.5). Catalysed by succinyl-CoA synthetase alpha subunit: NRI_0241; succinyl-CoA synthetase beta subunit: NRI_0242.
Step 8: Succinate <=> Fumarate. Quinone + Succinate <=> Hydroquinone + Fumarate (R02164, EC 1.3.5.1). Catalysed by succinate dehydrogenase flavoprotein subunit: NRI_0359, NRI_0360; succinate dehydrogenase iron-sulfur subunit: NRI_0511; succinate dehydrogenase cytochrome b subunit: sdhC (NRI_0045).
Step 9: Fumarate <=> (S)-Malate. (S)-Malate <=> Fumarate + H2O (R01082, EC 4.2.1.2). Catalysed by fumarate hydratase, class II: fumC (NRI_0054).
Step 10: (S)-Malate <=> Oxaloacetate. (S)-Malate + NAD+ <=> Oxaloacetate + NADH + H+ (R00342, EC 1.1.1.37). Catalysed by malate dehydrogenase: NRI_0913.

Pentose phosphate pathway, non-oxidative phase, fructose-6P => ribose-5P (module M00007, complete in this genome)
Step 1: D-Fructose 6-phosphate + D-Glyceraldehyde 3-phosphate <=> D-Erythrose 4-phosphate + D-Xylulose 5-phosphate (R01067, EC 2.2.1.1). Catalysed by transketolase: tkt (NRI_0682).
Step 2: D-Erythrose 4-phosphate + D-Fructose 6-phosphate <=> Sedoheptulose 7-phosphate + D-Glyceraldehyde 3-phosphate. Sedoheptulose 7-phosphate + D-Glyceraldehyde 3-phosphate <=> D-Erythrose 4-phosphate + D-Fructose 6-phosphate (R08575, EC 2.2.1.2). Catalysed by transaldolase: NRI_0733.
Step 3: Sedoheptulose 7-phosphate + D-Glyceraldehyde 3-phosphate <=> D-Ribose 5-phosphate + D-Xylulose 5-phosphate (R01641, EC 2.2.1.1). Catalysed by transketolase: tkt.
Step 4: D-Xylulose 5-phosphate <=> D-Ribulose 5-phosphate. D-Ribulose 5-phosphate <=> D-Xylulose 5-phosphate (R01529, EC 5.1.3.1). Catalysed by ribulose-phosphate 3-epimerase: rpe (NRI_0329).
Step 5: D-Ribulose 5-phosphate <=> D-Ribose 5-phosphate. D-Ribose 5-phosphate <=> D-Ribulose 5-phosphate (R01056, EC 5.3.1.6). Catalysed by ribose 5-phosphate isomerase B: rpiB (NRI_0209).

CAM (Crassulacean acid metabolism), light (module M00169, complete in this genome)
Step 1: (S)-Malate <=> Pyruvate + CO2. (S)-Malate + NADP+ <=> Pyruvate + CO2 + NADPH + H+ (R00216, EC 1.1.1.40). Catalysed by malate dehydrogenase (oxaloacetate-decarboxylating)(NADP+): NRI_0399, NRI_0400.
Step 2: Pyruvate => Phosphoenolpyruvate. ATP + Pyruvate + Orthophosphate <=> AMP + Phosphoenolpyruvate + Diphosphate (R00206, EC 2.7.9.1). Catalysed by pyruvate, orthophosphate dikinase: ppdK (NRI_0354).

Reductive pentose phosphate cycle (Calvin cycle) (module M00165, partly present)
Step 1: CO2 + D-Ribulose 1,5-bisphosphate => 3-Phospho-D-glycerate. Reaction R00024. No gene is listed for this step.
Step 2: 3-Phospho-D-glycerate <=> 3-Phospho-D-glyceroyl phosphate. ATP + 3-Phospho-D-glycerate <=> ADP + 3-Phospho-D-glyceroyl phosphate (R01512, EC 2.7.2.3). Catalysed by phosphoglycerate kinase: pgk (NRI_0411).
Step 3: 3-Phospho-D-glyceroyl phosphate <=> D-Glyceraldehyde 3-phosphate. D-Glyceraldehyde 3-phosphate + Orthophosphate + NAD+ <=> 3-Phospho-D-glyceroyl phosphate + NADH + H+ (R01061, EC 1.2.1.12). Catalysed by glyceraldehyde 3-phosphate dehydrogenase (phosphorylating): gap (NRI_0410).
Step 4: D-Glyceraldehyde 3-phosphate <=> Glycerone phosphate (R01015, EC 5.3.1.1). Catalysed by triosephosphate isomerase (TIM): tpiA (NRI_0245).
Step 5: D-Glyceraldehyde 3-phosphate + Glycerone phosphate <=> D-Fructose 1,6-bisphosphate. D-Fructose 1,6-bisphosphate <=> Glycerone phosphate + D-Glyceraldehyde 3-phosphate (R01068, EC 4.1.2.13). Catalysed by fructose-bisphosphate aldolase, class I: NRI_0142.
Step 6: D-Fructose 1,6-bisphosphate => D-Fructose 6-phosphate. D-Fructose 1,6-bisphosphate + H2O <=> D-Fructose 6-phosphate + Orthophosphate (R00762, EC 3.1.3.11). Catalysed by fructose-1,6-bisphosphatase II / sedoheptulose-1,7-bisphosphatase: glpX (NRI_0568).
Step 7: D-Fructose 6-phosphate + D-Glyceraldehyde 3-phosphate <=> D-Erythrose 4-phosphate + D-Xylulose 5-phosphate. Reaction R01067 (tkt), as in step 1 of module M00007.
Step 8: D-Erythrose 4-phosphate + Glycerone phosphate => Sedoheptulose 1,7-bisphosphate. Sedoheptulose 1,7-bisphosphate <=> Glycerone phosphate + D-Erythrose 4-phosphate (R01829, EC 4.1.2.13). Catalysed by fructose-bisphosphate aldolase, class I: NRI_0142.
Step 9: From the product of step 7: D-Erythrose 4-phosphate + D-Fructose 6-phosphate <=> Sedoheptulose 7-phosphate + D-Glyceraldehyde 3-phosphate. Reaction R08575 (NRI_0733), as in step 2 of module M00007.
Step 10: From the product of step 8: Sedoheptulose 1,7-bisphosphate => Sedoheptulose 7-phosphate. Sedoheptulose 1,7-bisphosphate + H2O <=> Sedoheptulose 7-phosphate + Orthophosphate (R01845, EC 3.1.3.11, 3.1.3.37). Catalysed by fructose-1,6-bisphosphatase II / sedoheptulose-1,7-bisphosphatase: glpX.
Step 11: Sedoheptulose 7-phosphate + D-Glyceraldehyde 3-phosphate <=> D-Ribose 5-phosphate + D-Xylulose 5-phosphate. Reaction R01641 (tkt), as in step 3 of module M00007.
Step 12: D-Ribose 5-phosphate <=> D-Ribulose 5-phosphate. Reaction R01056 (rpiB), as in step 5 of module M00007.
Step 13: From the product of step 11: D-Xylulose 5-phosphate <=> D-Ribulose 5-phosphate. Reaction R01529 (rpe), as in step 4 of module M00007.
Step 14: D-Ribulose 5-phosphate => D-Ribulose 1,5-bisphosphate. Reaction R01523. No gene is listed for this step.

Glycolysis (Embden-Meyerhof pathway), glucose => pyruvate (module M00001, partly present)
Step 1: alpha-D-Glucose => alpha-D-Glucose 6-phosphate. Reaction R01786 or R02189 or R09085. No gene is listed for this step.
Step 2: alpha-D-Glucose 6-phosphate <=> D-Fructose 6-phosphate. Reaction R13199. No gene is listed for this step.
Step 3: D-Fructose 6-phosphate => D-Fructose 1,6-bisphosphate. Reaction R00756 or R05805. No gene is listed for this step.
Step 4: D-Fructose 1,6-bisphosphate <=> Glycerone phosphate + D-Glyceraldehyde 3-phosphate. Reaction R01068 (NRI_0142), as in step 5 of module M00165.
Step 5: Glycerone phosphate <=> D-Glyceraldehyde 3-phosphate. Reaction R01015 (tpiA), as in step 4 of module M00165.
Step 6: D-Glyceraldehyde 3-phosphate <=> 3-Phospho-D-glyceroyl phosphate. Reaction R01061 (gap), as in step 3 of module M00165.
Step 7: 3-Phospho-D-glyceroyl phosphate <=> 3-Phospho-D-glycerate. Reaction R01512 (pgk), as in step 2 of module M00165.
Step 8: 3-Phospho-D-glycerate <=> 2-Phospho-D-glycerate. 2-Phospho-D-glycerate <=> 3-Phospho-D-glycerate (R01518, EC 5.4.2.12). Catalysed by 2,3-bisphosphoglycerate-independent phosphoglycerate mutase: gpmI (NRI_0858).
Step 9: 2-Phospho-D-glycerate <=> Phosphoenolpyruvate. 2-Phospho-D-glycerate <=> Phosphoenolpyruvate + H2O (R00658, EC 4.2.1.11). Catalysed by enolase 1/2/3: eno (NRI_0707).
Step 10: Phosphoenolpyruvate => Pyruvate. Reaction R00200. No gene is listed for this step.

Further reactions
  Propanoyl-CoA => (S)-Methylmalonyl-CoA. ATP + Propanoyl-CoA + HCO3- <=> ADP + Orthophosphate + (S)-Methylmalonyl-CoA (R01859, EC 6.4.1.3). Catalysed by propionyl-CoA carboxylase alpha subunit: NRI_0781; propionyl-CoA carboxylase beta subunit: NRI_0763.
  Glycine => L-Serine. 5,10-Methylenetetrahydrofolate + Glycine + H2O <=> Tetrahydrofolate + L-Serine (R00945, EC 2.1.2.1). Catalysed by glycine hydroxymethyltransferase: glyA (NRI_0210).
  Glycine => Ammonia. Glycine + Tetrahydrofolate + NAD+ <=> 5,10-Methylenetetrahydrofolate + Ammonia + CO2 + NADH + H+ (R01221, EC 1.4.1.27). Catalysed by dihydrolipoyl dehydrogenase: lpdA-1, lpdA-2.
  10-Formyltetrahydrofolate => 5,10-Methenyltetrahydrofolate. 5,10-Methenyltetrahydrofolate + H2O <=> 10-Formyltetrahydrofolate + H+ (R01655, EC 3.5.4.9). Catalysed by methylenetetrahydrofolate dehydrogenase (NADP+) / methenyltetrahydrofolate cyclohydrolase: NRI_0790.
  5,10-Methenyltetrahydrofolate => 5,10-Methylenetetrahydrofolate. 5,10-Methylenetetrahydrofolate + NADP+ <=> 5,10-Methenyltetrahydrofolate + NADPH (R01220, EC 1.5.1.5). Catalysed by methylenetetrahydrofolate dehydrogenase (NADP+) / methenyltetrahydrofolate cyclohydrolase: NRI_0790.
  Dihydrolipoylprotein => Lipoylprotein. Dihydrolipoylprotein + NAD+ <=> Lipoylprotein + NADH + H+ (R03815, EC 1.8.1.4). Catalysed by dihydrolipoyl dehydrogenase: lpdA-1, lpdA-2.
  D-Ribose 5-phosphate <=> 5-Phospho-alpha-D-ribose 1-diphosphate. ATP + D-Ribose 5-phosphate <=> AMP + 5-Phospho-alpha-D-ribose 1-diphosphate (R01049, EC 2.7.6.1). Catalysed by ribose-phosphate pyrophosphokinase: NRI_0782.
  (Z)-But-2-ene-1,2,3-tricarboxylate <=> (2S,3R)-3-Hydroxybutane-1,2,3-tricarboxylate. (2S,3R)-3-Hydroxybutane-1,2,3-tricarboxylate <=> (Z)-But-2-ene-1,2,3-tricarboxylate + H2O (R04425, EC 4.2.1.99). Catalysed by aconitate hydratase A / 2-methylisocitrate dehydratase: acnA.
  Pyruvate => Acetyl-CoA. Pyruvate + CoA + NAD+ <=> Acetyl-CoA + CO2 + NADH + H+ (R00209, EC 1.2.1.104). Catalysed by pyruvate dehydrogenase E1 component subunit alpha: pdhA (NRI_0768); pyruvate dehydrogenase E1 component subunit beta: pdhB (NRI_0720); dihydrolipoyl dehydrogenase: lpdA-1, lpdA-2; pyruvate dehydrogenase E2 component (dihydrolipoyllysine-residue acetyltransferase): NRI_0910.
  2-Oxoglutarate => Succinyl-CoA. 2-Oxoglutarate + CoA + NAD+ <=> Succinyl-CoA + CO2 + NADH + H+ (R08549, EC 1.2.1.105). Catalysed by 2-oxoglutarate dehydrogenase E1 component: sucA; dihydrolipoyl dehydrogenase: lpdA-1, lpdA-2; 2-oxoglutarate dehydrogenase E2 component (dihydrolipoamide succinyltransferase): sucB.

Modules complete in this genome
  Citrate cycle, first carbon oxidation, oxaloacetate => 2-oxoglutarate (M00010)
  Citrate cycle, second carbon oxidation, 2-oxoglutarate => oxaloacetate (M00011)
  PRPP biosynthesis, ribose-5P => PRPP (M00005)
  Pentose phosphate pathway, non-oxidative phase, fructose-6P => ribose-5P (M00007)
  Citrate cycle (TCA cycle, Krebs cycle) (M00009)
  Pyruvate oxidation, pyruvate => acetyl-CoA (M00307)
  CAM (Crassulacean acid metabolism), light (M00169)
